Pathway: Arginine and proline metabolism - Nostoc sp. NIES-3756
KEGG pathway non00330
Organism: Nostoc sp. NIES-3756 (Prokaryotes > Bacteria > Cyanobacteriota > Nostoc)
The steps and any description are KEGG's general ones. This genome's genes are matched to them by orthology.
Class: Metabolism > Amino acid metabolism

Proline biosynthesis, glutamate => proline (module M00015, complete in this genome):
Step 1: L-Glutamate => L-Glutamyl 5-phosphate. ATP + L-Glutamate <=> ADP + L-Glutamyl 5-phosphate (R00239, EC 2.7.2.11). Catalysed by glutamate 5-kinase: NOS3756_04310.
Step 2: L-Glutamyl 5-phosphate => L-Glutamate 5-semialdehyde. L-Glutamate 5-semialdehyde + Orthophosphate + NADP+ <=> L-Glutamyl 5-phosphate + NADPH + H+ (R03313, EC 1.2.1.41). Catalysed by glutamate-5-semialdehyde dehydrogenase: NOS3756_29180, NOS3756_29670.
Step 3: L-Glutamate 5-semialdehyde <=> (S)-1-Pyrroline-5-carboxylate. L-Glutamate 5-semialdehyde <=> (S)-1-Pyrroline-5-carboxylate + H2O (R03314). Non-enzymatic.
Step 4: (S)-1-Pyrroline-5-carboxylate <=> L-Proline. L-Proline + NADP+ <=> (S)-1-Pyrroline-5-carboxylate + NADPH + H+ (R01251, EC 1.5.1.2). Catalysed by pyrroline-5-carboxylate reductase: NOS3756_24870, NOS3756_40610.

Proline degradation, proline => glutamate (module M00970, complete in this genome):
Step 1: L-Proline => (S)-1-Pyrroline-5-carboxylate. L-Proline + Quinone <=> (S)-1-Pyrroline-5-carboxylate + Hydroquinone (R01253, EC 1.5.5.2). Catalysed by RHH-type transcriptional regulator, proline utilization regulon repressor / proline dehydrogenase / delta 1-pyrroline-5-carboxylate dehydrogenase: NOS3756_52660.
Step 2: (S)-1-Pyrroline-5-carboxylate <=> L-Glutamate 5-semialdehyde. L-Glutamate 5-semialdehyde <=> (S)-1-Pyrroline-5-carboxylate + H2O (R03314). Non-enzymatic.
Step 3: L-Glutamate 5-semialdehyde => L-Glutamate. L-Glutamate 5-semialdehyde + NADP+ + H2O <=> L-Glutamate + NADPH + H+ (R13148, EC 1.2.1.88). Catalysed by RHH-type transcriptional regulator, proline utilization regulon repressor / proline dehydrogenase / delta 1-pyrroline-5-carboxylate dehydrogenase: NOS3756_52660.

Polyamine biosynthesis, arginine => agmatine => putrescine => spermidine (module M00133, partly present):
Step 1: L-Arginine => Agmatine. L-Arginine <=> Agmatine + CO2 (R00566, EC 4.1.1.19). Catalysed by arginine decarboxylase: NOS3756_46200.
Step 2: Agmatine => Putrescine. Agmatine + H2O <=> Putrescine + Urea (R01157, EC 3.5.3.11). Catalysed by agmatinase: NOS3756_52130.
Step 3: New starting compound: S-Adenosyl-L-methionine => S-Adenosylmethioninamine. Reaction R00178. No gene is listed for this step.
Step 4: S-Adenosylmethioninamine + Putrescine => Spermidine. Reaction R01920. No gene is listed for this step.

Further reactions:
  N4-Acetylaminobutanal => 4-Acetamidobutanoate. N4-Acetylaminobutanal + NAD+ + H2O <=> 4-Acetamidobutanoate + NADH + H+ (R05050, EC 1.2.1.3). Catalysed by aldehyde dehydrogenase (NAD+): NOS3756_31890, NOS3756_42560.
  (S)-1-Pyrroline-5-carboxylate <=> L-Proline. L-Proline + NAD+ <=> (S)-1-Pyrroline-5-carboxylate + NADH + H+ (R01248, EC 1.5.1.2). Catalysed by pyrroline-5-carboxylate reductase: NOS3756_24870, NOS3756_40610.
  L-Arginine => L-Ornithine. L-Arginine + 2 H2O <=> L-Ornithine + CO2 + 2 Ammonia (R13308, EC 3.5.3.27). Catalysed by arginine dihydrolase / ornithine cyclodeaminase: NOS3756_43270.
  4-Guanidinobutanamide => 4-Guanidinobutanoate. 4-Guanidinobutanamide + H2O <=> 4-Guanidinobutanoate + Ammonia (R03180, EC 3.5.1.4). Catalysed by amidase: NOS3756_48450.
  4-Aminobutyraldehyde => 4-Aminobutanoate. 4-Aminobutyraldehyde + NADP+ + H2O <=> 4-Aminobutanoate + NADPH + H+ (R01986, EC 1.2.1.3). Catalysed by aldehyde dehydrogenase (NAD+): NOS3756_31890, NOS3756_42560.
  4-Aminobutyraldehyde => 4-Aminobutanoate. 4-Aminobutyraldehyde + NAD+ + H2O <=> 4-Aminobutanoate + NADH + H+ (R02549, EC 1.2.1.3). Catalysed by aldehyde dehydrogenase (NAD+): NOS3756_31890, NOS3756_42560.
  Creatinine <=> Creatine. Creatinine + H2O <=> Creatine (R01884, EC 3.5.2.10). Catalysed by creatinine amidohydrolase: NOS3756_03190, NOS3756_40390.
  Creatinine => N-Methylhydantoin. Creatinine + H2O <=> N-Methylhydantoin + Ammonia (R02922, EC 3.5.4.21). Catalysed by cytosine/creatinine deaminase: NOS3756_42030.
  N-Methylhydantoin <=> N-Carbamoylsarcosine. ATP + N-Methylhydantoin + 2 H2O <=> ADP + Orthophosphate + N-Carbamoylsarcosine (R03187, EC 3.5.2.14). Catalysed by N-methylhydantoinase B: NOS3756_38100.
  L-Glutamate 5-semialdehyde => L-Glutamate. L-Glutamate 5-semialdehyde + NAD+ + H2O <=> L-Glutamate + NADH + H+ (R00245, EC 1.2.1.88). Catalysed by RHH-type transcriptional regulator, proline utilization regulon repressor / proline dehydrogenase / delta 1-pyrroline-5-carboxylate dehydrogenase: NOS3756_52660.
  (S)-1-Pyrroline-5-carboxylate => L-Glutamate. (S)-1-Pyrroline-5-carboxylate + NAD+ + 2 H2O <=> L-Glutamate + NADH + H+ (R00707, EC 1.2.1.88). Catalysed by RHH-type transcriptional regulator, proline utilization regulon repressor / proline dehydrogenase / delta 1-pyrroline-5-carboxylate dehydrogenase: NOS3756_52660.
  L-1-Pyrroline-3-hydroxy-5-carboxylate => Hydroxyproline. Hydroxyproline + NAD+ <=> L-1-Pyrroline-3-hydroxy-5-carboxylate + NADH + H+ (R03291, EC 1.5.1.2). Catalysed by pyrroline-5-carboxylate reductase: NOS3756_24870, NOS3756_40610.
  L-1-Pyrroline-3-hydroxy-5-carboxylate => Hydroxyproline. Hydroxyproline + NADP+ <=> L-1-Pyrroline-3-hydroxy-5-carboxylate + NADPH + H+ (R03293, EC 1.5.1.2). Catalysed by pyrroline-5-carboxylate reductase: NOS3756_24870, NOS3756_40610.
  L-4-Hydroxyglutamate semialdehyde => L-erythro-4-Hydroxyglutamate. L-erythro-4-Hydroxyglutamate + NADH + H+ <=> L-4-Hydroxyglutamate semialdehyde + NAD+ + H2O (R05051, EC 1.2.1.88). Catalysed by RHH-type transcriptional regulator, proline utilization regulon repressor / proline dehydrogenase / delta 1-pyrroline-5-carboxylate dehydrogenase: NOS3756_52660.
  L-erythro-4-Hydroxyglutamate => (4R)-4-Hydroxy-2-oxoglutarate. L-erythro-4-Hydroxyglutamate + 2-Oxoglutarate <=> (4R)-4-Hydroxy-2-oxoglutarate + L-Glutamate (R05052, EC 2.6.1.1). Catalysed by aspartate aminotransferase: NOS3756_29940.
  L-1-Pyrroline-3-hydroxy-5-carboxylate => L-erythro-4-Hydroxyglutamate. L-1-Pyrroline-3-hydroxy-5-carboxylate + NAD+ + 2 H2O <=> L-erythro-4-Hydroxyglutamate + NADH + H+ (R04444, EC 1.2.1.88). Catalysed by RHH-type transcriptional regulator, proline utilization regulon repressor / proline dehydrogenase / delta 1-pyrroline-5-carboxylate dehydrogenase: NOS3756_52660.
  L-1-Pyrroline-3-hydroxy-5-carboxylate => L-erythro-4-Hydroxyglutamate. L-1-Pyrroline-3-hydroxy-5-carboxylate + NADP+ + 2 H2O <=> L-erythro-4-Hydroxyglutamate + NADPH + H+ (R04445, EC 1.2.1.88). Catalysed by RHH-type transcriptional regulator, proline utilization regulon repressor / proline dehydrogenase / delta 1-pyrroline-5-carboxylate dehydrogenase: NOS3756_52660.
  L-Ornithine <=> L-Proline. L-Ornithine <=> L-Proline + Ammonia (R00671, EC 4.3.1.12). Catalysed by arginine dihydrolase / ornithine cyclodeaminase: NOS3756_43270.
  Peptide => L-Proline. Peptide + H2O <=> L-Proline + Peptide (R00135, EC 3.4.11.5). Catalysed by proline iminopeptidase: NOS3756_54350.

Modules complete in this genome:
  Proline biosynthesis, glutamate => proline (M00015)
  Proline degradation, proline => glutamate (M00970)
